One subsystem of Pseudomonas_aeruginosa_W60856_SEED_model (liaochen1988/Source_code_for_Pseudomonas_Metabolomics_Paper), a genome-scale metabolic model of Pseudomonas aeruginosa: 3 reactions and 2 genes.
The model file names no subsystems; reactions are grouped by the subsystem or pathway that their identifiers have in BiGG, VMH, KEGG or MetaCyc, so a group may be only a fragment of its pathway.

1. rxn03921, EC 1.2.1.-
   H2O + NAD + 1-Hydroxy-2-naphthaldehyde <=> NADH + 2 H+ + 1-Hydroxy-2-naphthoate  (cytosol_0)
   Genes: fig|287.6620.peg.2475

2. benzene 1 4 dicarboxylate NADH oxygen oxidoreductase 1 2 hydroxylating, EC 1.14.12.15
   NADH + O2 + H+ + Terephthalate <=> NAD + Terephthalate-1,2-cis-dihydrodiol  (cytosol_0)
   Genes: fig|287.6620.peg.3020

3. 2 formylbenzoate NAD oxidoreductase, EC 1.2.1.78
   H2O + NAD + o-Formylbenzoic acid <=> NADH + 2 H+ + Phthalate  (cytosol_0)
   Genes: fig|287.6620.peg.2475

Genes: fig|287.6620.peg.2475, fig|287.6620.peg.3020

Subsystem: Polycyclic aromatic hydrocarbon degradation